Metabolic pathways - Triticum dicoccoides (wild emmer wheat) (part 10 of 16)
KEGG pathway tdc01100
Organism: Triticum dicoccoides (wild emmer wheat) (Eukaryotes > Plants > Monocots > Grass family)
The steps and any description are KEGG's general ones. This genome's genes are matched to them by orthology.

## Further reactions
* Oxaloacetate <=> L-Aspartate. L-Aspartate + H2O + Oxygen <=> Oxaloacetate + Ammonia + Hydrogen peroxide (R00357, EC 1.4.3.16). Catalysed by L-aspartate oxidase: 119315038, 119322899.
* Glyoxylate <=> Glycolate. Glycolate + NAD+ <=> Glyoxylate + NADH + H+ (R00717, EC 1.1.1.29). Catalysed by glycerate dehydrogenase: 119319132, 119345840.
* 2-Oxoglutarate <=> Succinyl-CoA. 2-Oxoglutarate + CoA + NAD+ <=> Succinyl-CoA + CO2 + NADH + H+ (R08549, EC 1.2.1.105). Catalysed by 2-oxoglutarate dehydrogenase E1 component: 119353088, 119354973, 119362172, 119364110; dihydrolipoyl dehydrogenase: 119322044, 119327113, 119327734, 119362832, 119366632, 119367246; 2-oxoglutarate dehydrogenase E2 component (dihydrolipoamide succinyltransferase): 119286701, 119295037, 119352862, 119361900.
* trans,trans-Farnesyl diphosphate <=> Squalene. 2 trans,trans-Farnesyl diphosphate + NADPH + H+ <=> Squalene + 2 Diphosphate + NADP+ (R06223, EC 2.5.1.21). Catalysed by farnesyl-diphosphate farnesyltransferase: 119303656, 119312351.
* trans,trans-Farnesyl diphosphate <=> beta-Caryophyllene. trans,trans-Farnesyl diphosphate <=> beta-Caryophyllene + Diphosphate (R08541, EC 4.2.3.57). Catalysed by alpha-humulene/beta-caryophyllene synthase: 119345609.
* Lanosterol <=> 4,4-Dimethyl-5alpha-cholesta-8,14,24-trien-3beta-ol. Lanosterol + 6 Reduced ferredoxin + 6 H+ + 3 Oxygen <=> 4,4-Dimethyl-5alpha-cholesta-8,14,24-trien-3beta-ol + Formate + 6 Oxidized ferredoxin + 4 H2O (R12323, EC 1.14.15.36). Catalysed by sterol 14alpha-demethylase: 119266702, 119274369, 119286258, 119288375, 119294231, 119294333, 119295519, 119296732, 119296769, 119297269, 119298738, 119298739, 119300208, 119300586, 119306979, 119306981, 119306983, 119307202, 119333619, 119341833, 119352065, 119354101, 119357397, 119358548, 119360211, 119361868, 119366884.
* Zymosterol <=> 5alpha-Cholesta-7,24-dien-3beta-ol (R04804, EC 5.3.3.5). Catalysed by cholestenol Delta-isomerase: 119267007, 119274819, 119298749, 119307201.
* Desmosterol <=> Cholesterol. Cholesterol + NADP+ <=> Desmosterol + H+ + NADPH (R01457, EC 1.3.1.72). Catalysed by Delta24-sterol reductase: 119330116, 119337318.
* 7-Dehydrodesmosterol <=> 7-Dehydrocholesterol. 7-Dehydrodesmosterol + NADPH + H+ <=> 7-Dehydrocholesterol + NADP+ (R07507, EC 1.3.1.72). Catalysed by Delta24-sterol reductase: 119330116, 119337318.
* Lathosterol <=> 5alpha-Cholesta-7,24-dien-3beta-ol. Lathosterol + NADP+ <=> 5alpha-Cholesta-7,24-dien-3beta-ol + NADPH + H+ (R05703, EC 1.3.1.72). Catalysed by Delta24-sterol reductase: 119330116, 119337318.
* 2-Methylpropanoyl-CoA <=> 2-Methylprop-2-enoyl-CoA. 2-Methylpropanoyl-CoA + Acceptor <=> 2-Methylprop-2-enoyl-CoA + Reduced acceptor (R02661, EC 1.3.8.7). Catalysed by acyl-CoA dehydrogenase: 119353309, 119362449.
* 2-Methylprop-2-enoyl-CoA <=> (S)-3-Hydroxyisobutyryl-CoA. 2-Methylprop-2-enoyl-CoA + H2O <=> (S)-3-Hydroxyisobutyryl-CoA (R04224, EC 4.2.1.17). Catalysed by enoyl-CoA hydratase: 119285498, 119296315.
* (S)-3-Hydroxyisobutyryl-CoA <=> (S)-3-Hydroxyisobutyrate. (S)-3-Hydroxyisobutyryl-CoA + H2O <=> CoA + (S)-3-Hydroxyisobutyrate (R05064, EC 3.1.2.4). Catalysed by 3-hydroxyisobutyryl-CoA hydrolase: 119269012, 119272900, 119275020, 119277004, 119328812, 119336763, 119337171, 119338781.
* (S)-3-Hydroxyisobutyrate <=> (S)-Methylmalonate semialdehyde. (S)-3-Hydroxyisobutyrate + NAD+ <=> (S)-Methylmalonate semialdehyde + NADH + H+ (R05066, EC 1.1.1.31). Catalysed by 3-hydroxyisobutyrate dehydrogenase: 119268891, 119276848, 119292104, 119349575, 119358783; 3-hydroxyisobutyrate/3-hydroxypropionate dehydrogenase: 119332183, 119339986.
* (S)-Methylmalonate semialdehyde <=> Propanoyl-CoA. (S)-Methylmalonate semialdehyde + CoA + NAD+ <=> Propanoyl-CoA + CO2 + NADH + H+ (R00935, EC 1.2.1.27). Catalysed by malonate-semialdehyde dehydrogenase (acetylating) / methylmalonate-semialdehyde dehydrogenase: 119356582, 119365782.
* (S)-Methylmalonate semialdehyde <=> Methylmalonate. (S)-Methylmalonate semialdehyde + NAD+ + H2O <=> Methylmalonate + NADH + H+ (R03869, EC 1.2.1.3). Catalysed by aldehyde dehydrogenase (NAD+): 119286492, 119294514, 119295284, 119300762, 119308143, 119317282, 119319575, 119323793, 119324217, 119329488, 119337792, 119355916, 119365057; aldehyde dehydrogenase family 7 member A1: 119301583, 119309456.
* 2-Methylpropanoyl-CoA <=> [Dihydrolipoyllysine-residue (2-methylpropanoyl)transferase] S-(2-methylpropanoyl)dihydrolipoyllysine. 2-Methylpropanoyl-CoA + Enzyme N6-(dihydrolipoyl)lysine <=> CoA + [Dihydrolipoyllysine-residue (2-methylpropanoyl)transferase] S-(2-methylpropanoyl)dihydrolipoyllysine (R02662, EC 2.3.1.168). Catalysed by 2-oxoisovalerate dehydrogenase E2 component (dihydrolipoyl transacylase): 119353073, 119362147.
* (9Z,12Z,15Z)-Octadecatrienoic acid <=> Phosphatidylcholine. Phosphatidylcholine + H2O <=> 1-Acyl-sn-glycero-3-phosphocholine + (9Z,12Z,15Z)-Octadecatrienoic acid (R07859, EC 3.1.1.4). Catalysed by secretory phospholipase A2: 119286921, 119294787; TAG lipase / steryl ester hydrolase / phospholipase A2 / LPA acyltransferase: 119269081, 119277071, 119303738, 119312420.
* Phosphatidylcholine <=> Phosphatidate. Phosphatidylcholine + H2O <=> Phosphatidate + Choline (R01310, EC 3.1.4.4). Catalysed by phospholipase D1/2: 119267398, 119272441, 119275287, 119276493, 119289283, 119290192, 119292258, 119294194, 119297393, 119298455, 119301482, 119302716, 119305621, 119309295, 119311395, 119312754, 119317231, 119318954, 119325128, 119328254, 119331092, 119332315, 119332729, 119335941, 119340503, 119340745, 119341502, 119341936, 119349274, 119349361, 119365711.
* (9Z,12Z,15Z)-Octadecatrienoic acid <=> Phosphatidylcholine. Phosphatidylcholine + H2O <=> 2-Acyl-sn-glycero-3-phosphocholine + (9Z,12Z,15Z)-Octadecatrienoic acid (R07860, EC 3.1.1.32). Catalysed by phospholipase A1: 119302273, 119311101, 119356194, 119365349.
* Phenylpyruvate <=> 2-Hydroxyphenylacetate. Phenylpyruvate + Oxygen <=> 2-Hydroxyphenylacetate + CO2 (R01372, EC 1.13.11.27). Catalysed by 4-hydroxyphenylpyruvate dioxygenase: 119315864, 119322087, 119344469, 119344959.
* Phenylpyruvate <=> 2-Hydroxy-3-phenylpropenoate (R01378, EC 5.3.2.1). Catalysed by phenylpyruvate tautomerase: 119300992, 119308509, 119334254, 119335265.
* 2-Phenylacetamide <=> Phenylacetic acid. 2-Phenylacetamide + H2O <=> Phenylacetic acid + Ammonia (R02540, EC 3.5.1.4). Catalysed by amidase: 119344553, 119352728, 119352744, 119352746, 119352750, 119352752, 119357308, 119358791, 119360236, 119361773, 119361777, 119361780, 119361784, 119361786, 119361787, 119366485, 119366616.
* 3-Fumarylpyruvate <=> Fumarate + Pyruvate. 3-Fumarylpyruvate + H2O <=> Fumarate + Pyruvate (R01085, EC 3.7.1.5). Catalysed by acylpyruvate hydrolase: 119286642, 119287604, 119295108, 119312628.
* L-Phenylalanine <=> Phenethylamine. L-Phenylalanine <=> Phenethylamine + CO2 (R00699, EC 4.1.1.28). Catalysed by aromatic-L-amino-acid/L-tryptophan decarboxylase: 119270969, 119272440, 119272443, 119272550, 119279789, 119280487, 119281836, 119289785, 119294315, 119294322, 119294339, 119300823, 119301313, 119301322, 119308289, 119331582, 119331801, 119343285, 119343286, 119344493, 119356858, 119356859, 119358473, 119366655, 119368619, 119368620.
* L-Tyrosine + 3,4-Dihydroxy-L-phenylalanine <=> Dopaquinone. 3,4-Dihydroxy-L-phenylalanine + L-Tyrosine + Oxygen <=> Dopaquinone + 3,4-Dihydroxy-L-phenylalanine + H2O (R02078, EC 1.10.3.1). Catalysed by polyphenol oxidase: 119282563, 119293073, 119293074, 119300556, 119323079, 119326279, 119342991, 119345342, 119346876, 119356529, 119356532, 119368390.
* 3-(4-Hydroxyphenyl)pyruvate <=> 2-Hydroxy-3-(4-hydroxyphenyl)propenoate (R03342, EC 5.3.2.1). Catalysed by phenylpyruvate tautomerase: 119300992, 119308509, 119334254, 119335265.
* Mandelonitrile <=> Hydrogen cyanide. Mandelonitrile <=> Hydrogen cyanide + Benzaldehyde (R01767, EC 4.1.2.10). Catalysed by (R)-mandelonitrile lyase: 119333926, 119339393.
* Mandelonitrile <=> Prunasin. Prunasin + H2O <=> Mandelonitrile + D-Glucose (R02558, EC 3.2.1.21). Catalysed by beta-glucosidase: 119267865, 119269356, 119269865, 119270226, 119270234, 119270235, 119272887, 119272888, 119275636, 119275733, 119277353, 119277355, 119277872, 119278302, 119278304, 119279704, 119284910, 119291226, 119296284, 119297635, 119299765, 119302258, 119302259, 119302261, 119303146, 119306763, 119310223, 119310838, 119311081, 119311082, 119311084, 119311085, 119311086, 119311087, 119311088, 119311826, 119328597, 119328730, 119329931, 119330163, 119336075, 119336572, 119336893, 119337531, 119352227, 119352228, 119357176, 119358422, 119359610, 119361508, 119362317, 119366130, 119366462, 119366463, 119366464, 119367938; beta-glucosidase: 119269156, 119272142, 119281196, 119281598, 119297999, 119303137, 119303138, 119303141, 119303143, 119303145, 119311817, 119311820, 119311822, 119311823, 119311825, 119346478, 119356585, 119357117, 119366393, 119368443; beta-glucosidase: 119270833, 119271645, 119274255, 119276547, 119280541, 119286939, 119286941, 119294765, 119294767, 119330319, 119338080, 119346981, 119353511, 119355875, 119355877, 119355878, 119357443, 119360868, 119361886, 119362681, 119365019, 119365020.
* Prunasin <=> Amygdalin. Prunasin + D-Glucose <=> Amygdalin + H2O (R02985, EC 3.2.1.21). Catalysed by beta-glucosidase: 119267865, 119269356, 119269865, 119270226, 119270234, 119270235, 119272887, 119272888, 119275636, 119275733, 119277353, 119277355, 119277872, 119278302, 119278304, 119279704, 119284910, 119291226, 119296284, 119297635, 119299765, 119302258, 119302259, 119302261, 119303146, 119306763, 119310223, 119310838, 119311081, 119311082, 119311084, 119311085, 119311086, 119311087, 119311088, 119311826, 119328597, 119328730, 119329931, 119330163, 119336075, 119336572, 119336893, 119337531, 119352227, 119352228, 119357176, 119358422, 119359610, 119361508, 119362317, 119366130, 119366462, 119366463, 119366464, 119367938; beta-glucosidase: 119269156, 119272142, 119281196, 119281598, 119297999, 119303137, 119303138, 119303141, 119303143, 119303145, 119311817, 119311820, 119311822, 119311823, 119311825, 119346478, 119356585, 119357117, 119366393, 119368443; beta-glucosidase: 119270833, 119271645, 119274255, 119276547, 119280541, 119286939, 119286941, 119294765, 119294767, 119330319, 119338080, 119346981, 119353511, 119355875, 119355877, 119355878, 119357443, 119360868, 119361886, 119362681, 119365019, 119365020.
* Caffeate <=> Caffeoyl-CoA. ATP + Caffeate + CoA <=> AMP + Diphosphate + Caffeoyl-CoA (R01943, EC 6.2.1.12). Catalysed by 4-coumarate--CoA ligase: 119269833, 119269834, 119270355, 119273616, 119277840, 119278482, 119284742, 119286667, 119286669, 119286670, 119291428, 119295082, 119295086, 119295087, 119305733, 119313051, 119316312, 119317512, 119321240, 119325433, 119329317, 119336722, 119343762, 119353606, 119359452, 119362773, 119367787.
* Caffeoyl-CoA <=> Eriodictyol chalcone. Caffeoyl-CoA + 3 Malonyl-CoA <=> Eriodictyol chalcone + 4 CoA + 3 CO2 (R07988, EC 2.3.1.74). Catalysed by chalcone synthase: 119300036, 119300456, 119316879, 119316888, 119316897, 119316912, 119316920, 119316929, 119341264, 119349646, 119349729, 119352754, 119352759, 119352829, 119356930, 119357412, 119361794, 119361861, 119366176, 119366541.
* Eriodictyol <=> Taxifolin. Eriodictyol + 2-Oxoglutarate + Oxygen <=> Taxifolin + Succinate + CO2 (R03640, EC 1.14.11.9). Catalysed by naringenin 3-dioxygenase: 119356708, 119365932, 119366543.
* Taxifolin <=> Quercetin. Taxifolin + 2-Oxoglutarate + Oxygen <=> Quercetin + Succinate + CO2 + H2O (R02160, EC 1.14.20.6). Catalysed by flavonol synthase: 119294168, 119304118, 119318079, FLS1 (119321892).
* Isoquercitrin <=> Rutin. Isoquercitrin + UDP-L-rhamnose <=> Rutin + UDP (R04900, EC 2.4.1.159). Catalysed by flavonol-3-O-glucoside L-rhamnosyltransferase: 119344919, 119362179.
* Quercetin <=> Isoquercitrin. Isoquercitrin + H2O <=> Quercetin + beta-D-Glucose (R13065, EC 3.2.1.21). Catalysed by beta-glucosidase: 119269156, 119272142, 119281196, 119281598, 119297999, 119303137, 119303138, 119303141, 119303143, 119303145, 119311817, 119311820, 119311822, 119311823, 119311825, 119346478, 119356585, 119357117, 119366393, 119368443; beta-glucosidase: 119270833, 119271645, 119274255, 119276547, 119280541, 119286939, 119286941, 119294765, 119294767, 119330319, 119338080, 119346981, 119353511, 119355875, 119355877, 119355878, 119357443, 119360868, 119361886, 119362681, 119365019, 119365020.
* Taxifolin <=> Dihydrokaempferol. Dihydrokaempferol + [Reduced NADPH---hemoprotein reductase] + Oxygen <=> Taxifolin + [Oxidized NADPH---hemoprotein reductase] + H2O (R03124, EC 1.14.14.82). Catalysed by flavonoid 3'-monooxygenase: 119295285, 119319554, 119322175, 119329613, 119338089, 119349858, 119366542.
* Dihydrokaempferol <=> cis-3,4-Leucopelargonidin. cis-3,4-Leucopelargonidin + 2-Oxoglutarate + Oxygen <=> Dihydrokaempferol + Succinate + CO2 + H2O (R06540, EC 1.14.20.4). Catalysed by anthocyanidin synthase: 119314263, 119324987, 119368967.
* Caffeate <=> Ferulate. S-Adenosyl-L-methionine + Caffeate <=> S-Adenosyl-L-homocysteine + Ferulate (R03366, EC 2.1.1.68). Catalysed by caffeic acid 3-O-methyltransferase / acetylserotonin O-methyltransferase / flavone 3'-O-methyltransferase: 119270800, 119279020, 119280848, 119305126, 119305127, 119306746, 119319175, 119324413, 119334749, 119336376, 119341366, 119361971, 119361975.
* Ferulate <=> Feruloyl-CoA. ATP + Ferulate + CoA <=> AMP + Diphosphate + Feruloyl-CoA (R02194, EC 6.2.1.12). Catalysed by 4-coumarate--CoA ligase: 119269833, 119269834, 119270355, 119273616, 119277840, 119278482, 119284742, 119286667, 119286669, 119286670, 119291428, 119295082, 119295086, 119295087, 119305733, 119313051, 119316312, 119317512, 119321240, 119325433, 119329317, 119336722, 119343762, 119353606, 119359452, 119362773, 119367787.
* 5-Hydroxyferuloyl-CoA <=> 5-Hydroxyconiferaldehyde. 5-Hydroxyferuloyl-CoA + NADPH + H+ <=> 5-Hydroxyconiferaldehyde + CoA + NADP+ (R06569, EC 1.2.1.44). Catalysed by cinnamoyl-CoA reductase: 119287375, 119297004, 119297005, 119297008, 119298044, 119301104, 119301706, 119305228, 119305229, 119305230, 119308628, 119309679, 119311997, 119311999, 119312867, 119312868, 119314618, 119314622, 119314623, 119314776, 119316258, 119318460, 119322159, 119324748, 119325657, 119325906, 119326027, 119326265, 119327687, 119339896, 119339897.
* 5-Hydroxyferuloyl-CoA <=> Sinapoyl-CoA. 5-Hydroxyferuloyl-CoA + S-Adenosyl-L-methionine <=> Sinapoyl-CoA + S-Adenosyl-L-homocysteine (R06578, EC 2.1.1.104). Catalysed by caffeoyl-CoA O-methyltransferase: 119297496, 119305741, 119329807, 119334278, 119337423.
* Sinapoyl-CoA <=> Sinapoyl aldehyde. Sinapoyl aldehyde + CoA + NADP+ <=> Sinapoyl-CoA + NADPH + H+ (R02220, EC 1.2.1.44). Catalysed by cinnamoyl-CoA reductase: 119287375, 119297004, 119297005, 119297008, 119298044, 119301104, 119301706, 119305228, 119305229, 119305230, 119308628, 119309679, 119311997, 119311999, 119312867, 119312868, 119314618, 119314622, 119314623, 119314776, 119316258, 119318460, 119322159, 119324748, 119325657, 119325906, 119326027, 119326265, 119327687, 119339896, 119339897.
* Ferulate <=> 5-Hydroxyferulic acid. Ferulate + NADPH + H+ + Oxygen <=> 5-Hydroxyferulic acid + NADP+ + H2O (R07440, EC 1.14.13.-). Catalysed by ferulate-5-hydroxylase: 119271472, 119274587, 119274849, 119279165, 119316108, 119327716, 119328411, 119336769, 119346610, 119349243, 119356682, 119358584, 119359747, 119365904.
* 5-Hydroxyferulic acid <=> Sinapate. S-Adenosyl-L-methionine + 5-Hydroxyferulic acid <=> S-Adenosyl-L-homocysteine + Sinapate (R02379, EC 2.1.1.68). Catalysed by caffeic acid 3-O-methyltransferase / acetylserotonin O-methyltransferase / flavone 3'-O-methyltransferase: 119270800, 119279020, 119280848, 119305126, 119305127, 119306746, 119319175, 119324413, 119334749, 119336376, 119341366, 119361971, 119361975.
* Sinapate <=> Sinapoyl-CoA. ATP + Sinapate + CoA <=> AMP + Diphosphate + Sinapoyl-CoA (R02221, EC 6.2.1.12). Catalysed by 4-coumarate--CoA ligase: 119269833, 119269834, 119270355, 119273616, 119277840, 119278482, 119284742, 119286667, 119286669, 119286670, 119291428, 119295082, 119295086, 119295087, 119305733, 119313051, 119316312, 119317512, 119321240, 119325433, 119329317, 119336722, 119343762, 119353606, 119359452, 119362773, 119367787.
* 5-Hydroxyferulic acid <=> 5-Hydroxyferuloyl-CoA. 5-Hydroxyferulic acid + CoA + ATP <=> 5-Hydroxyferuloyl-CoA + AMP + Diphosphate (R06583, EC 6.2.1.12). Catalysed by 4-coumarate--CoA ligase: 119269833, 119269834, 119270355, 119273616, 119277840, 119278482, 119284742, 119286667, 119286669, 119286670, 119291428, 119295082, 119295086, 119295087, 119305733, 119313051, 119316312, 119317512, 119321240, 119325433, 119329317, 119336722, 119343762, 119353606, 119359452, 119362773, 119367787.
* 4-Coumaryl alcohol <=> p-Hydroxyphenyl lignin (R04007, EC 1.11.1.7). Catalysed by peroxidase: 119267397, 119267499, 119267908, 119267909, 119267910, 119267911, 119267913, 119267967, 119269136, 119269137, 119269139, 119269140, 119269243, 119269712, 119269987, 119269988, 119270623, 119270625, 119271361, 119271378, 119271646, 119272107, 119273599, 119274163, 119274436, 119275286, 119275401, 119275432, 119275772, 119275775, 119275776, 119275777, 119275779, 119275832, 119276494, 119277126, 119277127, 119277128, 119277130, 119277240, 119277729, 119278135, 119278827, 119278829, 119281043, 119281096, 119281565, 119281568, 119281912, 119281914, 119281917, 119281919, 119281920, 119282593, 119282594, 119283476, 119285043, 119285044, 119285626, 119285660, 119285669, 119285683, 119285690, 119285697, 119285707, 119285717, 119285726, 119286297, 119286298, 119286299, 119286348, 119286634, 119287488, 119287497, 119287762, 119287764, 119287800, 119288377, 119288604, 119288690, 119288814, 119288835, 119289665, 119289732, 119290673, 119291081, 119291082, 119291986, 119291987, 119292051, 119292591, 119293647, 119293786, 119293867, 119294179, 119294318, 119295346, 119295474, 119296240, 119297765, 119298021, 119298023, 119298024, 119298136, 119298434, 119298572, 119298573, 119298574, 119298575, 119298577, 119298578, 119298579, 119300342, 119300961, 119301905, 119302212, 119302693, 119302702, 119302724, 119303247, 119303248, 119304143, 119305008, 119305853, 119305962, 119306123, 119306181, 119306264, 119306372, 119306909, 119310194, 119310319, 119311022, 119311919, 119311920, 119312357, 119312449, 119314582, 119315257, 119315402, 119315419, 119315634, 119315975, 119316806, 119317848, 119318020, 119318368, 119318369, 119318798, 119319082, 119319509, 119319600, 119319630, 119320073, 119321481, 119321483, 119321881, 119321983, 119323534, 119323565, 119323572, 119323600, 119324034, 119324167, 119324425, 119324471, 119324613, 119324963, 119325480, 119325814, 119325822, 119325830, 119325862, 119326215, 119326369, 119326442, 119326780, 119327329, 119327356, 119327360, 119327445, 119327675, 119327754, 119327797, 119327798, 119327868, 119327896, 119327932, 119327966, 119328350, 119328456, 119328879, 119329128, 119329740, 119329949, 119330480, 119330528, 119330796, 119330897, 119330936, 119331225, 119331442, 119331601, 119331623, 119331655, 119332017, 119332389, 119332570, 119332659, 119333070, 119333386, 119333885, 119334213, 119334250, 119334258, 119334403, 119334468, 119335532, 119335569, 119335612, 119335846, 119335909, 119335956, 119336013, 119336060, 119336067, 119336106, 119336756, 119337047, 119337425, 119338051, 119338197, 119338200, 119339002, 119339705, 119339707, 119339890, 119340050, 119340178, 119340233, 119340571, 119340613, 119340769, 119341143, 119341144, 119341342, 119341726, 119341807, 119341876, 119341992, 119342085, 119342088, 119342177, 119342885, 119342901, 119343118, 119343835, 119344168, 119344176, 119344395, 119344757, 119344785, 119344920, 119344933, 119345305, 119345400, 119345422, 119345539, 119345672, 119345735, 119346108, 119346110, 119346543, 119346743, 119346893, 119347139, 119347425, 119347922, 119348041, 119348655, 119348723, 119348724, 119348725, 119348856, 119348858, 119348859, 119348860, 119348862, 119348863, 119348865, 119349050, 119349051, 119349054, 119351710, 119352501, 119353285, 119353292, 119353293, 119353295, 119353298, 119353299, 119353301, 119353302, 119353304, 119353631, 119353632, 119353634, 119354361, 119354735, 119355148, 119355415, 119355630, 119355634, 119356410, 119356518, 119356575, 119356762, 119356816, 119357243, 119357248, 119357249, 119357250, 119357251, 119357253, 119357254, 119357261, 119357262, 119357263, 119357264, 119357613, 119357709, 119357711, 119357712, 119358459, 119358870, 119358960, 119358964, 119358965, 119358966, 119358967, 119359091, 119359092, 119359097, 119359098, 119359102, 119362416, 119362417, 119362421, 119362422, 119362423, 119362426, 119362428, 119362429, 119362430, 119362432, 119362433, 119362434, 119362435, 119362436, 119362437, 119362438, 119362442, 119362443, 119362798, 119362799, 119362800, 119362803, 119362804, 119362806, 119362807, 119362809, 119363542, 119363884, 119363922, 119363933, 119363940, 119363946, 119363994, 119364273, 119364538, 119364783, 119364788, 119365589, 119365714, 119365771, 119365990, 119366329, 119366538, 119366544, 119366545, 119366549, 119366550, 119366551, 119366553, 119366554, 119366555, 119366559, 119366560, 119366561, 119366562, 119366819, 119366831, 119366841, 119367045, 119367153, 119367166, 119367167, 119367280, 119367283, 119367442, 119367452, 119367456, 119367459, 119367472, 119367770, 119367771, 119367772, 119368297, 119368580, 119368698, 119368699, 119368701, 119368971; peroxiredoxin 6: 119359103, 119367460.
* 5-O-Caffeoylshikimic acid <=> Caffeate. 5-O-Caffeoylshikimic acid + H2O <=> Caffeate + Shikimate (R10701, EC 3.1.1.-). Catalysed by caffeoylshikimate esterase: 119268777, 119276703, 119276722, 119297221, 119301046, 119302239, 119309428, 119311060, 119340583, 119355825, 119364964.
* Coniferyl alcohol <=> Guaiacyl lignin (R02596, EC 1.11.1.7). Catalysed by peroxidase: 119267397, 119267499, 119267908, 119267909, 119267910, 119267911, 119267913, 119267967, 119269136, 119269137, 119269139, 119269140, 119269243, 119269712, 119269987, 119269988, 119270623, 119270625, 119271361, 119271378, 119271646, 119272107, 119273599, 119274163, 119274436, 119275286, 119275401, 119275432, 119275772, 119275775, 119275776, 119275777, 119275779, 119275832, 119276494, 119277126, 119277127, 119277128, 119277130, 119277240, 119277729, 119278135, 119278827, 119278829, 119281043, 119281096, 119281565, 119281568, 119281912, 119281914, 119281917, 119281919, 119281920, 119282593, 119282594, 119283476, 119285043, 119285044, 119285626, 119285660, 119285669, 119285683, 119285690, 119285697, 119285707, 119285717, 119285726, 119286297, 119286298, 119286299, 119286348, 119286634, 119287488, 119287497, 119287762, 119287764, 119287800, 119288377, 119288604, 119288690, 119288814, 119288835, 119289665, 119289732, 119290673, 119291081, 119291082, 119291986, 119291987, 119292051, 119292591, 119293647, 119293786, 119293867, 119294179, 119294318, 119295346, 119295474, 119296240, 119297765, 119298021, 119298023, 119298024, 119298136, 119298434, 119298572, 119298573, 119298574, 119298575, 119298577, 119298578, 119298579, 119300342, 119300961, 119301905, 119302212, 119302693, 119302702, 119302724, 119303247, 119303248, 119304143, 119305008, 119305853, 119305962, 119306123, 119306181, 119306264, 119306372, 119306909, 119310194, 119310319, 119311022, 119311919, 119311920, 119312357, 119312449, 119314582, 119315257, 119315402, 119315419, 119315634, 119315975, 119316806, 119317848, 119318020, 119318368, 119318369, 119318798, 119319082, 119319509, 119319600, 119319630, 119320073, 119321481, 119321483, 119321881, 119321983, 119323534, 119323565, 119323572, 119323600, 119324034, 119324167, 119324425, 119324471, 119324613, 119324963, 119325480, 119325814, 119325822, 119325830, 119325862, 119326215, 119326369, 119326442, 119326780, 119327329, 119327356, 119327360, 119327445, 119327675, 119327754, 119327797, 119327798, 119327868, 119327896, 119327932, 119327966, 119328350, 119328456, 119328879, 119329128, 119329740, 119329949, 119330480, 119330528, 119330796, 119330897, 119330936, 119331225, 119331442, 119331601, 119331623, 119331655, 119332017, 119332389, 119332570, 119332659, 119333070, 119333386, 119333885, 119334213, 119334250, 119334258, 119334403, 119334468, 119335532, 119335569, 119335612, 119335846, 119335909, 119335956, 119336013, 119336060, 119336067, 119336106, 119336756, 119337047, 119337425, 119338051, 119338197, 119338200, 119339002, 119339705, 119339707, 119339890, 119340050, 119340178, 119340233, 119340571, 119340613, 119340769, 119341143, 119341144, 119341342, 119341726, 119341807, 119341876, 119341992, 119342085, 119342088, 119342177, 119342885, 119342901, 119343118, 119343835, 119344168, 119344176, 119344395, 119344757, 119344785, 119344920, 119344933, 119345305, 119345400, 119345422, 119345539, 119345672, 119345735, 119346108, 119346110, 119346543, 119346743, 119346893, 119347139, 119347425, 119347922, 119348041, 119348655, 119348723, 119348724, 119348725, 119348856, 119348858, 119348859, 119348860, 119348862, 119348863, 119348865, 119349050, 119349051, 119349054, 119351710, 119352501, 119353285, 119353292, 119353293, 119353295, 119353298, 119353299, 119353301, 119353302, 119353304, 119353631, 119353632, 119353634, 119354361, 119354735, 119355148, 119355415, 119355630, 119355634, 119356410, 119356518, 119356575, 119356762, 119356816, 119357243, 119357248, 119357249, 119357250, 119357251, 119357253, 119357254, 119357261, 119357262, 119357263, 119357264, 119357613, 119357709, 119357711, 119357712, 119358459, 119358870, 119358960, 119358964, 119358965, 119358966, 119358967, 119359091, 119359092, 119359097, 119359098, 119359102, 119362416, 119362417, 119362421, 119362422, 119362423, 119362426, 119362428, 119362429, 119362430, 119362432, 119362433, 119362434, 119362435, 119362436, 119362437, 119362438, 119362442, 119362443, 119362798, 119362799, 119362800, 119362803, 119362804, 119362806, 119362807, 119362809, 119363542, 119363884, 119363922, 119363933, 119363940, 119363946, 119363994, 119364273, 119364538, 119364783, 119364788, 119365589, 119365714, 119365771, 119365990, 119366329, 119366538, 119366544, 119366545, 119366549, 119366550, 119366551, 119366553, 119366554, 119366555, 119366559, 119366560, 119366561, 119366562, 119366819, 119366831, 119366841, 119367045, 119367153, 119367166, 119367167, 119367280, 119367283, 119367442, 119367452, 119367456, 119367459, 119367472, 119367770, 119367771, 119367772, 119368297, 119368580, 119368698, 119368699, 119368701, 119368971; peroxiredoxin 6: 119359103, 119367460.
